One subsystem of SRR9275404.asm1 (Gibbons-Lab/2021_microbiome_course_data), a genome-scale metabolic model of an organism or community that the file does not name: 11 reactions and 7 genes.
The model file names no subsystems; reactions are grouped by the subsystem or pathway that their identifiers have in BiGG, VMH, KEGG or MetaCyc, so a group may be only a fragment of its pathway.

1. DGTP:pyruvate 2-O-phosphotransferase, cytosol, EC 2.7.1.40
   DGDP + H+ + Phosphoenolpyruvate => DGTP + Pyruvate  (cytosol)
   Genes: k141_7_22

2. ANTDR
   ATP + Reduced FMN => DATP + FMN C17H19N4O9P + H2O  (cytosol)
   Genes: k141_57_38

3. AP3S
   ADP + ATP + 4 H+ => P1,P3-Bis(5-adenosyl) triphosphate + Diphosphate  (cytosol)
   Genes: k141_10_15

4. TPHAP
   H2O + P1,P3-Bis(5-adenosyl) triphosphate => ADP + AMP + 5 H+  (cytosol)

5. ATAH_1
   Allantoate + H2O <=> (-)-Ureidoglycolate + Urea  (cytosol)

6. Deoxyguanosine kinase, EC 2.7.1.113, 2.7.1.145, 2.7.1.74
   ATP + Deoxyguanosine => ADP + DGMP + H+  (cytosol)
   Genes: k141_57_28

7. GDPDPKE
   ATP + GTP + 6 H+ => AMP + PppGpp  (cytosol)
   Genes: k141_72_230

8. PPGPPDPE
   H2O + PppGpp => GTP + 7 H+ + Diphosphate  (cytosol)
   Genes: k141_72_230

9. Nucleoside diphosphate kinase  ATPIDP, EC 2.7.4.6
   ATP + IDP <=> ADP + ITP  (cytosol)
   Genes: k141_57_66 or k141_92_13

10. RNTR2_2
   Reduced FMN + GTP => DGTP + FMN C17H19N4O9P + H2O  (cytosol)
   Genes: k141_57_38

11. DATP:pyruvate O2-phosphotransferase Purine metabolism EC:2.7.1.40
   DADP + H+ + Phosphoenolpyruvate => DATP + Pyruvate  (cytosol)
   Genes: k141_7_22

Subsystem: Purine metabolism